One subsystem of EMBL GEMs Photobacterium leiognathi ATCC 25521, a genome-scale metabolic model of Photobacterium leiognathi ATCC 25521: 3 reactions and 5 genes.
The model file names no subsystems; reactions are grouped by the subsystem or pathway that their identifiers have in BiGG, VMH, KEGG or MetaCyc, so a group may be only a fragment of its pathway.

1. HPA permease
   H+ [periplasm] + 3 Hydroxyphenylacetic acid [periplasm] => H+ [cytosol] + 3 Hydroxyphenylacetic acid [cytosol]
   Genes: WP_008989440.1

2. HPA monooxygenase, EC 1.14.14.9
   H+ + NADH + O2 + 3 Hydroxyphenylacetic acid => H2O + NAD+ + 3-4-Dihydroxyphenylacetate  (cytosol)

3. Phenylacetic acid transport via outer membrane porin
   Phenylacetic acid [extracellular space] <=> Phenylacetic acid [periplasm]
   Genes: WP_008986744.1 or WP_045064025.1 or WP_045065309.1 or WP_080892235.1

Genes: WP_008989440.1, WP_008986744.1, WP_045064025.1, WP_045065309.1, WP_080892235.1

Subsystem: Aromatic Acid Breakdown